L_lactis_fbc (behzadk/ParaGEM): Amino Acid Metabolism
Organism: an organism or community that the file does not name
3 reactions and 3 genes.
The model file names no subsystems; reactions are grouped by the subsystem or pathway that their identifiers have in BiGG, VMH, KEGG or MetaCyc, so a group may be only a fragment of its pathway.

1. L-alanine dehydrogenase, EC 1.4.1.1
   L-Alanine + H2O + Nicotinamide adenine dinucleotide → H+ + Nicotinamide adenine dinucleotide - reduced + Ammonium + Pyruvate  (cytosol)
   Genes: AAK05335_1

2. Pyridoxal-5-phosphate synthase
   Glyceraldehyde 3-phosphate + L-Glutamine + Alpha-D-Ribose 5-phosphate → L-Glutamate + H+ + 3 H2O + Phosphate + Pyridoxal 5'-phosphate  (cytosol)

3. Ornithine transacetylase, EC 2.3.1.35
   N2-Acetyl-L-ornithine + L-Glutamate ⇌ N-Acetyl-L-glutamate + Ornithine  (cytosol)
   Genes: AAK04896_1 or AAK05054_1

Genes: AAK05335_1, AAK04896_1, AAK05054_1